SGB_006 (petemeng/metagenomics-best-practices): oleate biosynthesis IV (anaerobic)
Organism: an organism or community that the file does not name
75 reactions and 15 genes.

reaction | equation | compartment | EC | gene rule | PMID
rxn05324_c0: Dodecanoyl-[acyl-carrier protein]:malonyl-CoA C-acyltransferase(decarboxylating, oxoacyl- and enoyl-reducing) | H+ + NADH + (2E)-Dodecenoyl-[acp] => NAD + Dodecanoyl-ACP | cytosol | 2.3.1.85, 2.3.1.86 | SGB_006__k141_14574_10 or SGB_006__k141_26827_2 or SGB_006__k141_30010_7 or SGB_006__k141_45418_13 or SGB_006__k141_46508_5 | -
rxn05345_c0: dodecanoyl-[acyl-carrier-protein]:malonyl-[acyl-carrier-protein] C-acyltransferase (decarboxylating) | H+ + Dodecanoyl-ACP + Malonyl-acyl-carrierprotein- => CO2 + 3-oxotetradecanoyl-acp + ACP | cytosol | 2.3.1.179, 2.3.1.41 | SGB_006__k141_13347_2 or SGB_006__k141_14574_10 or SGB_006__k141_26827_2 or SGB_006__k141_29131_1 or SGB_006__k141_30010_7 or SGB_006__k141_38698_2 or SGB_006__k141_39904_1 or SGB_006__k141_45418_13 or SGB_006__k141_46508_5 or SGB_006__k141_48981_3 | -
rxn05342_c0: (3R)-3-Hydroxytetradecanoyl-[acyl-carrier-protein]:NADP+ oxidoreductase | NADP + HMA <=> H+ + NADPH + 3-oxotetradecanoyl-acp | cytosol | 2.3.1.85, 2.3.1.86 | SGB_006__k141_14574_10 or SGB_006__k141_26827_2 or SGB_006__k141_29131_2 or SGB_006__k141_30010_7 or SGB_006__k141_45418_13 or SGB_006__k141_46508_5 or SGB_006__k141_48981_1 | -
rxn05329_c0: (3R)-3-Hydroxybutanoyl-[acyl-carrier-protein] hydro-lyase | (R)-3-Hydroxybutanoyl-[acyl-carrier protein] => H2O + But-2-enoyl-[acyl-carrier protein] | cytosol | 4.2.1.59 | SGB_006__k141_27592_3 or SGB_006__k141_45597_4 or SGB_006__k141_5325_1 | -
rxn05322_c0: Butyryl-[acyl-carrier protein]:malonyl-CoA C-acyltransferase(decarboxylating, oxoacyl- and enoyl-reducing) | H+ + NADH + But-2-enoyl-[acyl-carrier protein] => NAD + Butyryl-ACP | cytosol | 2.3.1.85, 2.3.1.86 | SGB_006__k141_14574_10 or SGB_006__k141_26827_2 or SGB_006__k141_30010_7 or SGB_006__k141_45418_13 or SGB_006__k141_46508_5 | -
rxn05346_c0: butyryl-[acyl-carrier protein]:malonyl-[acyl-carrier-protein] C-acyltransferase (decarboxylating) | H+ + Butyryl-ACP + Malonyl-acyl-carrierprotein- => CO2 + 3-Oxohexanoyl-[acp] + ACP | cytosol | 2.3.1.179, 2.3.1.41 | SGB_006__k141_13347_2 or SGB_006__k141_14574_10 or SGB_006__k141_26827_2 or SGB_006__k141_29131_1 or SGB_006__k141_30010_7 or SGB_006__k141_38698_2 or SGB_006__k141_39904_1 or SGB_006__k141_45418_13 or SGB_006__k141_46508_5 or SGB_006__k141_48981_3 | -
rxn05337_c0: (3R)-3-Hydroxyhexanoyl-[acyl-carrier-protein]:NADP+ oxidoreductase | NADP + D-3-Hydroxyhexanoyl-[acp] <=> H+ + NADPH + 3-Oxohexanoyl-[acp] | cytosol | 2.3.1.85, 2.3.1.86 | SGB_006__k141_14574_10 or SGB_006__k141_26827_2 or SGB_006__k141_29131_2 or SGB_006__k141_30010_7 or SGB_006__k141_45418_13 or SGB_006__k141_46508_5 or SGB_006__k141_48981_1 | -
rxn07981_c0: 3-hydroxyacyl-[acyl-carrier-protein] dehydratase (n-C4:0) | (R)-3-Hydroxyacyl-[acyl-carrier protein] <=> H2O + But-2-enoyl-[acyl-carrier protein] | cytosol | 4.2.1.59 | SGB_006__k141_27592_3 or SGB_006__k141_45597_4 or SGB_006__k141_5325_1 | -
rxn05330_c0: (3R)-3-Hydroxybutanoyl-[acyl-carrier-protein] hydro-lyase | D-3-Hydroxyhexanoyl-[acp] <=> H2O + (2E)-Hexenoyl-[acp] | cytosol | 2.3.1.85, 2.3.1.86 | SGB_006__k141_14574_10 or SGB_006__k141_26827_2 or SGB_006__k141_27592_3 or SGB_006__k141_30010_7 or SGB_006__k141_45418_13 or SGB_006__k141_45597_4 or SGB_006__k141_46508_5 or SGB_006__k141_5325_1 | -
rxn05326_c0: Hexanoyl-[acyl-carrier protein]:malonyl-CoA C-acyltransferase(decarboxylating, oxoacyl- and enoyl-reducing) | H+ + NADH + (2E)-Hexenoyl-[acp] => NAD + Hexanoyl-ACP | cytosol | 2.3.1.85, 2.3.1.86 | SGB_006__k141_14574_10 or SGB_006__k141_26827_2 or SGB_006__k141_30010_7 or SGB_006__k141_45418_13 or SGB_006__k141_46508_5 | -
rxn05350_c0: hexanoyl-[acyl-carrier protein]:malonyl-[acyl-carrier-protein] C-acyltransferase (decarboxylating) | H+ + Hexanoyl-ACP + Malonyl-acyl-carrierprotein- => CO2 + 3-oxooctanoyl-acp + ACP | cytosol | 2.3.1.179, 2.3.1.41 | SGB_006__k141_13347_2 or SGB_006__k141_14574_10 or SGB_006__k141_26827_2 or SGB_006__k141_29131_1 or SGB_006__k141_30010_7 or SGB_006__k141_38698_2 or SGB_006__k141_39904_1 or SGB_006__k141_45418_13 or SGB_006__k141_46508_5 or SGB_006__k141_48981_3 | -
rxn05341_c0: (3R)-3-Hydroxyoctanoyl-[acyl-carrier-protein]:NADP+ oxidoreductase | NADP + (R)-3-Hydroxyoctanoyl-[acyl-carrier protein] <=> H+ + NADPH + 3-oxooctanoyl-acp | cytosol | 2.3.1.85, 2.3.1.86 | SGB_006__k141_14574_10 or SGB_006__k141_26827_2 or SGB_006__k141_29131_2 or SGB_006__k141_30010_7 or SGB_006__k141_45418_13 or SGB_006__k141_46508_5 or SGB_006__k141_48981_1 | -
rxn05332_c0: (3R)-3-Hydroxypalmitoyl-[acyl-carrier-protein] hydro-lyase | R-3-hydroxypalmitoyl-acyl-carrierprotein- <=> H2O + (2E)-Hexadecenoyl-[acp] | cytosol | 2.3.1.85, 2.3.1.86 | SGB_006__k141_14574_10 or SGB_006__k141_26827_2 or SGB_006__k141_27592_3 or SGB_006__k141_30010_7 or SGB_006__k141_45418_13 or SGB_006__k141_45597_4 or SGB_006__k141_46508_5 or SGB_006__k141_5325_1 | -
rxn05328_c0: Hexadecanoyl-[acyl-carrier protein]:malonyl-CoA C-acyltransferase(decarboxylating, oxoacyl- and enoyl-reducing) | H+ + NADH + (2E)-Hexadecenoyl-[acp] => NAD + hexadecanoyl-acp | cytosol | 2.3.1.85, 2.3.1.86 | SGB_006__k141_14574_10 or SGB_006__k141_26827_2 or SGB_006__k141_30010_7 or SGB_006__k141_45418_13 or SGB_006__k141_46508_5 | -
rxn08392_c0: trans hexadecenoyl-[acp] reductase | H+ + NADH + (2E)-Hexadecenoyl-[acp] => NAD + Palmitoyl-ACP | cytosol | 1.3.1.9 | - | -
rxn08001_c0: 3-oxoacyl-[acyl-carrier-protein] synthase (n-C18:0) | H+ + Malonyl-acyl-carrierprotein- + Palmitoyl-ACP => CO2 + ACP + 3-Oxooctadecanoyl-[acyl-carrier protein] | cytosol | 2.3.1.179, 2.3.1.41 | SGB_006__k141_29131_1 or SGB_006__k141_39904_1 or SGB_006__k141_48981_3 | -
rxn07992_c0: 3-oxoacyl-[acyl-carrier-protein] reductase (n-C18:0) | H+ + NADPH + 3-Oxooctadecanoyl-[acyl-carrier protein] <=> NADP + R-3-Hydroxyoctadecanoyl-acyl-carrierprotein- | cytosol | 1.1.1.100 | SGB_006__k141_29131_2 or SGB_006__k141_48981_1 | -
rxn07979_c0: 3-hydroxyacyl-[acyl-carrier-protein] dehydratase (n-C18:0) | R-3-Hydroxyoctadecanoyl-acyl-carrierprotein- => H2O + trans-octadec-2-enoyl-[acyl-carrier protein] | cytosol | 4.2.1.59 | SGB_006__k141_27592_3 or SGB_006__k141_45597_4 or SGB_006__k141_5325_1 | -
rxn05334_c0: (3R)-3-Hydroxybutanoyl-[acyl-carrier-protein] hydro-lyase | (R)-3-Hydroxyoctanoyl-[acyl-carrier protein] => H2O + (2E)-Octenoyl-[acp] | cytosol | 2.3.1.85, 2.3.1.86 | SGB_006__k141_14574_10 or SGB_006__k141_26827_2 or SGB_006__k141_27592_3 or SGB_006__k141_30010_7 or SGB_006__k141_45418_13 or SGB_006__k141_45597_4 or SGB_006__k141_46508_5 or SGB_006__k141_5325_1 | -
rxn05325_c0: Octanoyl-[acyl-carrier protein]:malonyl-CoA C-acyltransferase(decarboxylating, oxoacyl- and enoyl-reducing) | H+ + NADH + (2E)-Octenoyl-[acp] => NAD + Octanoyl-ACP | cytosol | 2.3.1.85, 2.3.1.86 | SGB_006__k141_14574_10 or SGB_006__k141_26827_2 or SGB_006__k141_30010_7 or SGB_006__k141_45418_13 or SGB_006__k141_46508_5 | -
rxn05343_c0: Octanoyl-[acyl-carrier protein]:malonyl-[acyl-carrier-protein] C-acyltransferase (decarboxylating) | H+ + Octanoyl-ACP + Malonyl-acyl-carrierprotein- => CO2 + 3-oxodecanoyl-acp + ACP | cytosol | 2.3.1.179, 2.3.1.41 | SGB_006__k141_13347_2 or SGB_006__k141_14574_10 or SGB_006__k141_26827_2 or SGB_006__k141_29131_1 or SGB_006__k141_30010_7 or SGB_006__k141_38698_2 or SGB_006__k141_39904_1 or SGB_006__k141_45418_13 or SGB_006__k141_46508_5 or SGB_006__k141_48981_3 | -
rxn05338_c0: (3R)-3-Hydroxydecanoyl-[acyl-carrier-protein]:NADP+ oxidoreductase | H+ + NADPH + 3-oxodecanoyl-acp => NADP + (R)-3-Hydroxydecanoyl-[acyl-carrier protein] | cytosol | 2.3.1.85, 2.3.1.86 | SGB_006__k141_14574_10 or SGB_006__k141_26827_2 or SGB_006__k141_29131_2 or SGB_006__k141_30010_7 or SGB_006__k141_45418_13 or SGB_006__k141_46508_5 or SGB_006__k141_48981_1 | -
rxn05333_c0: (3R)-3-Hydroxybutanoyl-[acyl-carrier-protein] hydro-lyase | (R)-3-Hydroxydecanoyl-[acyl-carrier protein] <=> H2O + (2E)-Decenoyl-[acp] | cytosol | 2.3.1.85, 2.3.1.86 | SGB_006__k141_14574_10 or SGB_006__k141_26827_2 or SGB_006__k141_27592_3 or SGB_006__k141_30010_7 or SGB_006__k141_45418_13 or SGB_006__k141_45597_4 or SGB_006__k141_46508_5 or SGB_006__k141_5325_1 | -
rxn05327_c0: Decanoyl-[acyl-carrier protein]:malonyl-CoA C-acyltransferase(decarboxylating, oxoacyl- and enoyl-reducing) | H+ + NADH + (2E)-Decenoyl-[acp] => NAD + Decanoyl-ACP | cytosol | 2.3.1.85, 2.3.1.86 | SGB_006__k141_14574_10 or SGB_006__k141_26827_2 or SGB_006__k141_30010_7 or SGB_006__k141_45418_13 or SGB_006__k141_46508_5 | -
rxn05348_c0: Decanoyl-[acyl-carrier protein]:malonyl-[acyl-carrier-protein] C-acyltransferase (decarboxylating) | H+ + Decanoyl-ACP + Malonyl-acyl-carrierprotein- => CO2 + 3-oxododecanoyl-acp + ACP | cytosol | 2.3.1.179, 2.3.1.41 | SGB_006__k141_13347_2 or SGB_006__k141_14574_10 or SGB_006__k141_26827_2 or SGB_006__k141_29131_1 or SGB_006__k141_30010_7 or SGB_006__k141_38698_2 or SGB_006__k141_39904_1 or SGB_006__k141_45418_13 or SGB_006__k141_46508_5 or SGB_006__k141_48981_3 | -
rxn05340_c0: (3R)-3-Hydroxydodecanoyl-[acyl-carrier-protein]:NADP+ oxidoreductase | NADP + D-3-Hydroxydodecanoyl-[acp] <=> H+ + NADPH + 3-oxododecanoyl-acp | cytosol | 2.3.1.85, 2.3.1.86 | SGB_006__k141_14574_10 or SGB_006__k141_26827_2 or SGB_006__k141_29131_2 or SGB_006__k141_30010_7 or SGB_006__k141_45418_13 or SGB_006__k141_46508_5 or SGB_006__k141_48981_1 | -
rxn05335_c0: (3R)-3-Hydroxypalmitoyl-[acyl-carrier-protein] hydro-lyase | HMA <=> H2O + (2E)-Tetradecenoyl-[acp] | cytosol | 2.3.1.85, 2.3.1.86 | SGB_006__k141_14574_10 or SGB_006__k141_26827_2 or SGB_006__k141_27592_3 or SGB_006__k141_30010_7 or SGB_006__k141_45418_13 or SGB_006__k141_45597_4 or SGB_006__k141_46508_5 or SGB_006__k141_5325_1 | -
rxn05323_c0: Tetradecanoyl-[acyl-carrier protein]:malonyl-CoA C-acyltransferase(decarboxylating, oxoacyl- and enoyl-reducing) | H+ + NADH + (2E)-Tetradecenoyl-[acp] => NAD + Myristoyl-ACP | cytosol | 2.3.1.85, 2.3.1.86 | SGB_006__k141_14574_10 or SGB_006__k141_26827_2 or SGB_006__k141_30010_7 or SGB_006__k141_45418_13 or SGB_006__k141_46508_5 | -
rxn05344_c0: Tetradecanoyl-[acyl-carrier protein]:malonyl-[acyl-carrier-protein] C-acyltransferase (decarboxylating) | H+ + Myristoyl-ACP + Malonyl-acyl-carrierprotein- => CO2 + 3-oxohexadecanoyl-acp + ACP | cytosol | 2.3.1.179, 2.3.1.41 | SGB_006__k141_13347_2 or SGB_006__k141_14574_10 or SGB_006__k141_26827_2 or SGB_006__k141_29131_1 or SGB_006__k141_30010_7 or SGB_006__k141_38698_2 or SGB_006__k141_39904_1 or SGB_006__k141_45418_13 or SGB_006__k141_46508_5 or SGB_006__k141_48981_3 | -
rxn05336_c0: (3R)-3-Hydroxypalmitoyl-[acyl-carrier-protein]:NADP+ oxidoreductase | NADP + R-3-hydroxypalmitoyl-acyl-carrierprotein- <=> H+ + NADPH + 3-oxohexadecanoyl-acp | cytosol | 2.3.1.85, 2.3.1.86 | SGB_006__k141_14574_10 or SGB_006__k141_26827_2 or SGB_006__k141_29131_2 or SGB_006__k141_30010_7 or SGB_006__k141_45418_13 or SGB_006__k141_46508_5 or SGB_006__k141_48981_1 | -
rxn05339_c0: (3R)-3-Hydroxybutanoyl-[acyl-carrier protein]:NADP+ oxidoreductase | NADP + (R)-3-Hydroxybutanoyl-[acyl-carrier protein] <=> H+ + NADPH + Acetoacetyl-ACP | cytosol | 2.3.1.85, 2.3.1.86 | SGB_006__k141_14574_10 or SGB_006__k141_26827_2 or SGB_006__k141_29131_2 or SGB_006__k141_30010_7 or SGB_006__k141_45418_13 or SGB_006__k141_46508_5 or SGB_006__k141_48981_1 | -
rxn05347_c0: Acyl-[acyl-carrier-protein]:malonyl-[acyl-carrier-protein] C-acyltransferase (decarboxylating) | H+ + Malonyl-acyl-carrierprotein- + Acetyl-ACP => CO2 + Acetoacetyl-ACP + ACP | cytosol | 2.3.1.179, 2.3.1.41 | SGB_006__k141_13347_2 or SGB_006__k141_14574_10 or SGB_006__k141_26827_2 or SGB_006__k141_29131_1 or SGB_006__k141_30010_7 or SGB_006__k141_38698_2 or SGB_006__k141_39904_1 or SGB_006__k141_45418_13 or SGB_006__k141_46508_5 or SGB_006__k141_48981_3 | -
rxn05360_c0: 4-methyl-3-oxo-hexanoyl-ACP:NADP+ oxidoreductase | H+ + NADPH + 4-methyl-3-oxo-hexanoyl-ACP <=> NADP + 4-methyl-3-hydroxy-hexanoyl-ACP | cytosol | 1.1.1.100 | SGB_006__k141_29131_2 or SGB_006__k141_48981_1 | -
rxn05364_c0: 6-methyl-3-oxo-octanoyl-ACP:NADP+ oxidoreductase | H+ + NADPH + 6-methyl-3-oxo-octanoyl-ACP <=> NADP + 6-methyl-3-hydroxy-octanoyl-ACP | cytosol | 1.1.1.100 | SGB_006__k141_29131_2 or SGB_006__k141_48981_1 | -
rxn05368_c0: 8-methyl-3-oxo-decanoyl-ACP:NADP+ oxidoreductase | H+ + NADPH + 8-methyl-3-oxo-decanoyl-ACP <=> NADP + 8-methyl-3-hydroxy-decanoyl-ACP | cytosol | 1.1.1.100 | SGB_006__k141_29131_2 or SGB_006__k141_48981_1 | -
rxn05372_c0: 10-methyl-3-oxo-dodecanoyl-ACP:NADP+ oxidoreductase | H+ + NADPH + 10-methyl-3-oxo-dodecanoyl-ACP <=> NADP + 10-methyl-3-hydroxy-dodecanoyl-ACP | cytosol | 1.1.1.100 | SGB_006__k141_29131_2 or SGB_006__k141_48981_1 | -
rxn05376_c0: 12-methyl-3-oxo-tetra-decanoyl-ACP:NADP+ oxidoreductase | H+ + NADPH + 12-methyl-3-oxo-tetra-decanoyl-ACP <=> NADP + 12-methyl-3-hydroxy-tetra-decanoyl-ACP | cytosol | 1.1.1.100 | SGB_006__k141_29131_2 or SGB_006__k141_48981_1 | -
rxn05380_c0: 14-methyl-3-oxo-hexa-decanoyl-ACP:NADP+ oxidoreductase | H+ + NADPH + 14-methyl-3-oxo-hexa-decanoyl-ACP <=> NADP + 14-methyl-3-hydroxy-hexa-decanoyl-ACP | cytosol | 1.1.1.100 | SGB_006__k141_29131_2 or SGB_006__k141_48981_1 | -
rxn05385_c0: 5-methyl-3-oxo-hexanoyl-ACP:NADP+ oxidoreductase | H+ + NADPH + 5-methyl-3-oxo-hexanoyl-ACP <=> NADP + 5-methyl-3-hydroxy-hexanoyl-ACP | cytosol | 1.1.1.100 | SGB_006__k141_29131_2 or SGB_006__k141_48981_1 | -
rxn05389_c0: 7-methyl-3-oxo-octanoyl-ACP:NADP+ oxidoreductase | H+ + NADPH + 7-methyl-3-oxo-octanoyl-ACP <=> NADP + 7-methyl-3-hydroxy-octanoyl-ACP | cytosol | 1.1.1.100 | SGB_006__k141_29131_2 or SGB_006__k141_48981_1 | -
rxn05393_c0: 9-methyl-3-oxo-decanoyl-ACP:NADP+ oxidoreductase | H+ + NADPH + 9-methyl-3-oxo-decanoyl-ACP <=> NADP + 9-methyl-3-hydroxy-decanoyl-ACP | cytosol | 1.1.1.100 | SGB_006__k141_29131_2 or SGB_006__k141_48981_1 | -
rxn05397_c0: 11-methyl-3-oxo-dodecanoyl-ACP:NADP+ oxidoreductase | H+ + NADPH + 11-methyl-3-oxo-dodecanoyl-ACP <=> NADP + 11-methyl-3-hydroxy-dodecanoyl-ACP | cytosol | 1.1.1.100 | SGB_006__k141_29131_2 or SGB_006__k141_48981_1 | -
rxn05401_c0: 13-methyl-3-oxo-tetra-decanoyl-ACP:NADP+ oxidoreductase | H+ + NADPH + 13-methyl-3-oxo-tetra-decanoyl-ACP <=> NADP + 13-methyl-3-hydroxy-tetra-decanoyl-ACP | cytosol | 1.1.1.100 | SGB_006__k141_29131_2 or SGB_006__k141_48981_1 | -
rxn05405_c0: 15-methyl-3-oxo-hexa-decanoyl-ACP:NADP+ oxidoreductase | H+ + NADPH + 15-methyl-3-oxo-hexa-decanoyl-ACP <=> NADP + 15-methyl-3-hydroxy-hexa-decanoyl-ACP | cytosol | 1.1.1.100 | SGB_006__k141_29131_2 or SGB_006__k141_48981_1 | -
rxn05410_c0: 4-methyl-3-oxo-pentanoyl-ACP:NADP+ oxidoreductase | H+ + NADPH + 4-methyl-3-oxo-pentanoyl-ACP <=> NADP + 4-methyl-3-hydroxy-pentanoyl-ACP | cytosol | 1.1.1.100 | SGB_006__k141_29131_2 or SGB_006__k141_48981_1 | -
rxn05414_c0: 6-methyl-3-oxo-heptanoyl-ACP:NADP+ oxidoreductase | H+ + NADPH + 6-methyl-3-oxo-heptanoyl-ACP <=> NADP + 6-methyl-3-hydroxy-heptanoyl-ACP | cytosol | 1.1.1.100 | SGB_006__k141_29131_2 or SGB_006__k141_48981_1 | -
rxn05418_c0: 8-methyl-3-oxo-nonanoyl-ACP:NADP+ oxidoreductase | H+ + NADPH + 8-methyl-3-oxo-nonanoyl-ACP <=> NADP + 8-methyl-3-hydroxy-nonanoyl-ACP | cytosol | 1.1.1.100 | SGB_006__k141_29131_2 or SGB_006__k141_48981_1 | -
rxn05422_c0: 10-methyl-3-oxo-undecanoyl-ACP:NADP+ oxidoreductase | H+ + NADPH + 10-methyl-3-oxo-undecanoyl-ACP <=> NADP + 10-methyl-3-hydroxy-undecanoyl-ACP | cytosol | 1.1.1.100 | SGB_006__k141_29131_2 or SGB_006__k141_48981_1 | -
rxn05426_c0: 12-methyl-3-oxo-tridecanoyl-ACP:NADP+ oxidoreductase | H+ + NADPH + 12-methyl-3-oxo-tridecanoyl-ACP <=> NADP + 12-methyl-3-hydroxy-tridecanoyl-ACP | cytosol | 1.1.1.100 | SGB_006__k141_29131_2 or SGB_006__k141_48981_1 | -
rxn05430_c0: 14-methyl-3-oxo-pentadecanoyl-ACP:NADP+ oxidoreductase | H+ + NADPH + 14-methyl-3-oxo-pentadecanoyl-ACP <=> NADP + 14-methyl-3-hydroxy-pentadecanoyl-ACP | cytosol | 1.1.1.100 | SGB_006__k141_29131_2 or SGB_006__k141_48981_1 | -
rxn05461_c0: 3-Hydroxyoctodecanoyl-ACP:NADP+ oxidoreductase | H+ + NADPH + 3-Oxooctodecanoyl-ACP <=> NADP + 3-Hydroxyoctodecanoyl-ACP | cytosol | 1.1.1.100 | SGB_006__k141_29131_2 or SGB_006__k141_48981_1 | -
rxn05994_c0: acyl-[acyl-carrier-protein]:NAD+ oxidoreductase | H+ + NADH + trans-2,3-Dehydroacyl-[acyl-carrier protein] => NAD + Acyl-[acyl-carrier protein] | cytosol | 1.3.1.9 | - | -
rxn06698_c0: (3R)-3-Hydroxypalmitoyl-[acyl-carrier protein] hydro-lyase | R-3-hydroxypalmitoyl-acyl-carrierprotein- <=> H2O + 2-Hexadecenoyl-[acyl-carrier protein] | cytosol | 4.2.1.59 | SGB_006__k141_27592_3 or SGB_006__k141_45597_4 or SGB_006__k141_5325_1 | -
rxn07579_c0: rxn07579 | H+ + NADH + (2E)-Octadecenoyl-[acp] => NAD + Stearoyl-[acyl-carrier protein] | cytosol | 1.3.1.9 | - | -
rxn07997_c0: 3-oxoacyl-[acyl-carrier-protein] synthase (n-C12:1) | H+ + Malonyl-acyl-carrierprotein- + cis-dec-3-enoyl-[acyl-carrier protein] => CO2 + ACP + 3-oxo-cis-dodec-5-enoyl-[acyl-carrier protein] | cytosol | 2.3.1.179, 2.3.1.41 | SGB_006__k141_29131_1 or SGB_006__k141_39904_1 or SGB_006__k141_48981_3 | -
rxn07987_c0: 3-oxoacyl-[acyl-carrier-protein] reductase (n-C12:1) | H+ + NADPH + 3-oxo-cis-dodec-5-enoyl-[acyl-carrier protein] <=> NADP + (R)-3-hydroxy-cis-dodec-5-enoyl-[acyl-carrier protein] | cytosol | 1.1.1.100 | SGB_006__k141_29131_2 or SGB_006__k141_48981_1 | -
rxn07976_c0: 3-hydroxyacyl-[acyl-carrier-protein] dehydratase (n-C12:1) | (R)-3-hydroxy-cis-dodec-5-enoyl-[acyl-carrier protein] => H2O + trans-3-cis-5-dodecenoyl-[acyl-carrier protein] | cytosol | 4.2.1.59 | SGB_006__k141_27592_3 or SGB_006__k141_45597_4 or SGB_006__k141_5325_1 | -
rxn08386_c0: enoyl-[acyl-carrier-protein] reductase (NADH) (n-C12:1) | H+ + NADH + trans-3-cis-5-dodecenoyl-[acyl-carrier protein] <=> NAD + cis-dodec-5-enoyl-[acyl-carrier protein] | cytosol | 1.3.1.9 | - | -
rxn07998_c0: 3-oxoacyl-[acyl-carrier-protein] synthase (n-C14:1) | H+ + Malonyl-acyl-carrierprotein- + cis-dodec-5-enoyl-[acyl-carrier protein] => CO2 + ACP + 3-oxo-cis-myristol-7-eoyl-[acyl-carrier protein] | cytosol | 2.3.1.179, 2.3.1.41 | SGB_006__k141_29131_1 or SGB_006__k141_39904_1 or SGB_006__k141_48981_3 | -
rxn07989_c0: 3-oxoacyl-[acyl-carrier-protein] reductase (n-C14:1) | H+ + NADPH + 3-oxo-cis-myristol-7-eoyl-[acyl-carrier protein] <=> NADP + (R)-3-hydroxy-cis-myristol-7-eoyl-[acyl-carrier protein] | cytosol | 1.1.1.100 | SGB_006__k141_29131_2 or SGB_006__k141_48981_1 | -
rxn07977_c0: 3-hydroxyacyl-[acyl-carrier-protein] dehydratase (n-C14:1) | (R)-3-hydroxy-cis-myristol-7-eoyl-[acyl-carrier protein] => H2O + trans-3-cis-7-myristoleoyl-[acyl-carrier protein] | cytosol | 4.2.1.59 | SGB_006__k141_27592_3 or SGB_006__k141_45597_4 or SGB_006__k141_5325_1 | -
rxn08390_c0: enoyl-[acyl-carrier-protein] reductase (NADH) (n-C14:1) | H+ + NADH + trans-3-cis-7-myristoleoyl-[acyl-carrier protein] <=> NAD + Tetradecenoyl-ACP | cytosol | 1.3.1.9 | - | -
rxn08000_c0: 3-oxoacyl-[acyl-carrier-protein] synthase (n-C16:1) | H+ + Malonyl-acyl-carrierprotein- + Tetradecenoyl-ACP => CO2 + ACP + 3-oxo-cis-palm-9-eoyl-[acyl-carrier protein] | cytosol | 2.3.1.179, 2.3.1.41 | SGB_006__k141_29131_1 or SGB_006__k141_39904_1 or SGB_006__k141_48981_3 | -
rxn07991_c0: 3-oxoacyl-[acyl-carrier-protein] reductase (n-C16:1) | H+ + NADPH + 3-oxo-cis-palm-9-eoyl-[acyl-carrier protein] <=> NADP + (R)-3-hydroxy-cis-palm-9-eoyl-[acyl-carrier protein] | cytosol | 1.1.1.100 | SGB_006__k141_29131_2 or SGB_006__k141_48981_1 | -
rxn07978_c0: 3-hydroxyacyl-[acyl-carrier-protein] dehydratase (n-C16:1) | (R)-3-hydroxy-cis-palm-9-eoyl-[acyl-carrier protein] => H2O + trans-3-cis-9-palmitoleoyl-[acyl-carrier protein] | cytosol | 4.2.1.59 | SGB_006__k141_27592_3 or SGB_006__k141_45597_4 or SGB_006__k141_5325_1 | -
rxn08394_c0: enoyl-[acyl-carrier-protein] reductase (NADH) (n-C16:1) | H+ + NADH + trans-3-cis-9-palmitoleoyl-[acyl-carrier protein] <=> NAD + Hexadecenoyl-ACP | cytosol | 1.3.1.9 | - | -
rxn08002_c0: 3-oxoacyl-[acyl-carrier-protein] synthase (n-C18:1) | H+ + Malonyl-acyl-carrierprotein- + Hexadecenoyl-ACP => CO2 + ACP + 3-oxo-cis-vacc-11-enoyl-[acyl-carrier protein] | cytosol | 2.3.1.179, 2.3.1.41 | SGB_006__k141_29131_1 or SGB_006__k141_39904_1 or SGB_006__k141_48981_3 | -
rxn07993_c0: 3-oxoacyl-[acyl-carrier-protein] reductase (n-C18:1) | H+ + NADPH + 3-oxo-cis-vacc-11-enoyl-[acyl-carrier protein] <=> NADP + (R)-3-hydroxy-cis-vacc-11-enoyl-[acyl-carrier protein] | cytosol | 1.1.1.100 | SGB_006__k141_29131_2 or SGB_006__k141_48981_1 | -
rxn07980_c0: 3-hydroxyacyl-[acyl-carrier-protein] dehydratase (n-C18:1) | (R)-3-hydroxy-cis-vacc-11-enoyl-[acyl-carrier protein] => H2O + trans-3-cis-11-vacceoyl-[acyl-carrier protein] | cytosol | 4.2.1.59 | SGB_006__k141_27592_3 or SGB_006__k141_45597_4 or SGB_006__k141_5325_1 | -
rxn08398_c0: enoyl-[acyl-carrier-protein] reductase (NADH) (n-C18:1) | H+ + NADH + trans-3-cis-11-vacceoyl-[acyl-carrier protein] <=> NAD + Octadecenoyl-ACP | cytosol | 1.3.1.9 | - | -
rxn13667_c0: b-ketoacyl synthetase (Iso-C14:0) | 12 H+ + 8 NADPH + 4 Malonyl-acyl-carrierprotein- + Iso-C6:0 ACP => 4 H2O + 4 CO2 + 8 NADP + 4 ACP + Iso-C14:0 ACP | cytosol | 2.3.1.179, 2.3.1.41 | SGB_006__k141_29131_1 or SGB_006__k141_39904_1 or SGB_006__k141_48981_3 | -
rxn13668_c0: b-ketoacyl synthetase (Iso-C15:0) | 12 H+ + 8 NADPH + 4 Malonyl-acyl-carrierprotein- + Iso-C7:0 ACP => 4 H2O + 4 CO2 + 8 NADP + 4 ACP + iso-C15:0 ACP | cytosol | 2.3.1.179, 2.3.1.41 | SGB_006__k141_29131_1 or SGB_006__k141_39904_1 or SGB_006__k141_48981_3 | -
rxn13669_c0: b-ketoacyl synthetase (C15:0) | 15 H+ + 10 NADPH + 5 Malonyl-acyl-carrierprotein- + Fatty Acid (n-C5:0 ACP) => 5 H2O + 5 CO2 + 10 NADP + 5 ACP + pentadecanoyl-ACP (n-C15:0ACP) | cytosol | 2.3.1.179, 2.3.1.41 | SGB_006__k141_29131_1 or SGB_006__k141_39904_1 or SGB_006__k141_48981_3 | -
rxn13671_c0: b-ketoacyl synthetase (Iso-C16:0) | 15 H+ + 10 NADPH + 5 Malonyl-acyl-carrierprotein- + Iso-C6:0 ACP => 5 H2O + 5 CO2 + 10 NADP + 5 ACP + Iso-C16:0 ACP | cytosol | 2.3.1.179, 2.3.1.41 | SGB_006__k141_29131_1 or SGB_006__k141_39904_1 or SGB_006__k141_48981_3 | -
rxn13673_c0: b-ketoacyl synthetase (C17:0) | 18 H+ + 12 NADPH + 6 Malonyl-acyl-carrierprotein- + Fatty Acid (n-C5:0 ACP) => 6 H2O + 6 CO2 + 12 NADP + 6 ACP + heptadecanoyl-ACP (n-C17:0ACP) | cytosol | 2.3.1.179, 2.3.1.41 | SGB_006__k141_29131_1 or SGB_006__k141_39904_1 or SGB_006__k141_48981_3 | -